A KEGG organism pathway
Organism: Pseudomonas aeruginosa LES431 (Prokaryotes > Bacteria > other Gammaproteobacteria > Pseudomonas)
The steps and any description are KEGG's general ones. This genome's genes are matched to them by orthology.

Reaction sequence 1 (genes listed for only part of it)
(1) Nitrate => Nitrite. Nitrite + Acceptor + H2O <=> Nitrate + Reduced acceptor (R00798, EC 1.7.99.-). Catalysed by nitrate reductase / nitrite oxidoreductase, alpha subunit: T223_05415; nitrate reductase / nitrite oxidoreductase, beta subunit: narH (T223_05420); nitrate reductase gamma subunit: T223_05430; nitrate reductase (cytochrome): T223_21195; nitrate reductase (cytochrome), electron transfer subunit: T223_21200. Alternatively: Nitrate + Hydroquinone <=> Nitrite + Quinone + H2O (R09497, EC 1.7.5.1). Catalysed by nitrate reductase / nitrite oxidoreductase, alpha subunit: T223_05415; nitrate reductase / nitrite oxidoreductase, beta subunit: narH; nitrate reductase gamma subunit: T223_05430. Alternatively: 2 Ferrocytochrome + Nitrate <=> 2 Ferricytochrome + Nitrite + H2O (R03071, EC 1.9.6.1). Catalysed by nitrate reductase (cytochrome): T223_21195.
(2) Nitrite => Ammonia. Reaction R00787 or R05712. No gene is listed for this step.

Other genes on the map
T223_05405: major facilitator transporter [K02575]
T223_05410: MFS transporter [K02575]
T223_18135: MFS transporter [K02575]

The pathway described above: Nitrogen metabolism - Pseudomonas aeruginosa LES431
KEGG pathway pael00910
Class: Metabolism > Energy metabolism

Modules complete in this genome
Denitrification, nitrate => nitrogen (M00529)
Assimilatory nitrate reduction, nitrate => ammonia (M00531)
